Pathway: Metabolic pathways - Enterococcus devriesei (part 2 of 5)
KEGG pathway ede01100
Organism: Enterococcus devriesei (Prokaryotes > Bacteria > Bacilli > Enterococcus)
The steps and any description are KEGG's general ones. This genome's genes are matched to them by orthology.
Only part of this genome's gene assignments is listed here.

Pyrimidine ribonucleotide biosynthesis, UMP => UDP/UTP,CDP/CTP (module M00052, complete in this genome)
4) CTP <=> CDP. ATP + CDP <=> ADP + CTP (R00570, EC 2.7.4.6). Catalysed by nucleoside-diphosphate kinase: ndk.

Glucuronate degradation, glucuronate => pyruvate + glyceraldehyde-3P (module M00061, complete in this genome)
1) D-Glucuronate <=> D-Fructuronate (R01482, EC 5.3.1.12). Catalysed by glucuronate isomerase: uxaC (AAEO79_02620).
2) D-Fructuronate <=> D-Mannonate. D-Mannonate + NAD+ <=> D-Fructuronate + NADH + H+ (R02454, EC 1.1.1.57). Catalysed by fructuronate reductase: AAEO79_02610.
3) D-Mannonate <=> 2-Dehydro-3-deoxy-D-gluconate. D-Mannonate <=> 2-Dehydro-3-deoxy-D-gluconate + H2O (R05606, EC 4.2.1.8). Catalysed by mannonate dehydratase: uxuA (AAEO79_02615), uxuA (AAEO79_04470).
4) 2-Dehydro-3-deoxy-D-gluconate <=> 2-Dehydro-3-deoxy-6-phospho-D-gluconate. ATP + 2-Dehydro-3-deoxy-D-gluconate <=> ADP + 2-Dehydro-3-deoxy-6-phospho-D-gluconate (R01541, EC 2.7.1.45). Catalysed by 2-dehydro-3-deoxygluconokinase: AAEO79_02635, AAEO79_04985, AAEO79_14395.
5) 2-Dehydro-3-deoxy-6-phospho-D-gluconate <=> Pyruvate + D-Glyceraldehyde 3-phosphate. 2-Dehydro-3-deoxy-6-phospho-D-gluconate <=> D-Glyceraldehyde 3-phosphate + Pyruvate (R05605, EC 4.1.2.14). Catalysed by 2-dehydro-3-deoxyphosphogluconate aldolase / (4S)-4-hydroxy-2-oxoglutarate aldolase: AAEO79_02630, AAEO79_04475, AAEO79_05000, AAEO79_14390, AAEO79_15680.

Pentose phosphate pathway, oxidative phase, glucose-6P => ribulose-5P (module M00006, complete in this genome)
1) beta-D-Glucose 6-phosphate <=> D-Glucono-1,5-lactone 6-phosphate. beta-D-Glucose 6-phosphate + NADP+ <=> D-Glucono-1,5-lactone 6-phosphate + NADPH + H+ (R02736, EC 1.1.1.363, 1.1.1.49). Catalysed by glucose-6-phosphate 1-dehydrogenase: zwf (AAEO79_09020). Alternatively: beta-D-Glucose 6-phosphate + NAD+ <=> D-Glucono-1,5-lactone 6-phosphate + NADH + H+ (R10907, EC 1.1.1.363). Catalysed by glucose-6-phosphate 1-dehydrogenase: zwf.
2) D-Glucono-1,5-lactone 6-phosphate <=> 6-Phospho-D-gluconate. D-Glucono-1,5-lactone 6-phosphate + H2O <=> 6-Phospho-D-gluconate (R02035, EC 3.1.1.31). Catalysed by 6-phosphogluconolactonase: AAEO79_09750.
3) 6-Phospho-D-gluconate <=> D-Ribulose 5-phosphate. 6-Phospho-D-gluconate + NADP+ <=> D-Ribulose 5-phosphate + CO2 + NADPH + H+ (R01528, EC 1.1.1.44). Catalysed by 6-phosphogluconate dehydrogenase: gnd (AAEO79_05015), gndA (AAEO79_07685). Alternatively: 6-Phospho-D-gluconate + NAD+ <=> D-Ribulose 5-phosphate + CO2 + NADH + H+ (R10221, EC 1.1.1.343). Catalysed by 6-phosphogluconate dehydrogenase: gnd, gndA.

Ascorbate degradation, ascorbate => D-xylulose-5P (module M00550, complete in this genome)
1) Ascorbate <=> L-Ascorbate 6-phosphate. Protein N(pi)-phospho-L-histidine + Ascorbate <=> Protein histidine + L-Ascorbate 6-phosphate (R07671, EC 2.7.1.194). Catalysed by ascorbate PTS system EIIA or EIIAB component: AAEO79_12475; ascorbate PTS system EIIB component: AAEO79_01030, AAEO79_12465.
2) L-Ascorbate 6-phosphate <=> 3-Dehydro-L-gulonate 6-phosphate. L-Ascorbate 6-phosphate + H2O <=> 3-Dehydro-L-gulonate 6-phosphate (R07677, EC 3.1.1.-). Catalysed by L-ascorbate 6-phosphate lactonase: ulaG (AAEO79_12480).
3) 3-Dehydro-L-gulonate 6-phosphate <=> L-Xylulose 5-phosphate. 3-Dehydro-L-gulonate 6-phosphate + H+ <=> L-Xylulose 5-phosphate + CO2 (R07125, EC 4.1.1.85). Catalysed by 3-dehydro-L-gulonate-6-phosphate decarboxylase: AAEO79_12460.
4) L-Xylulose 5-phosphate <=> L-Ribulose 5-phosphate. L-Ribulose 5-phosphate <=> L-Xylulose 5-phosphate (R03244, EC 5.1.3.22). Catalysed by L-ribulose-5-phosphate 3-epimerase: AAEO79_12455.
5) L-Ribulose 5-phosphate <=> D-Xylulose 5-phosphate (R05850, EC 5.1.3.4). Catalysed by L-ribulose-5-phosphate 4-epimerase: AAEO79_00195, AAEO79_12450.

Adenine ribonucleotide biosynthesis, IMP => ADP,ATP (module M00049, complete in this genome)
1) IMP <=> N6-(1,2-Dicarboxyethyl)-AMP. GTP + IMP + L-Aspartate <=> GDP + Orthophosphate + N6-(1,2-Dicarboxyethyl)-AMP (R01135, EC 6.3.4.4). Catalysed by adenylosuccinate synthase: AAEO79_00065.
2) N6-(1,2-Dicarboxyethyl)-AMP <=> AMP. N6-(1,2-Dicarboxyethyl)-AMP <=> Fumarate + AMP (R01083, EC 4.3.2.2). Catalysed by adenylosuccinate lyase: purB.
3) AMP <=> ADP. ATP + AMP <=> 2 ADP (R00127, EC 2.7.4.3). Catalysed by adenylate kinase: AAEO79_00845.
4) ADP <=> ATP. ATP + NDP <=> ADP + Nucleoside triphosphate (R00331, EC 2.7.4.6). Catalysed by nucleoside-diphosphate kinase: ndk.

C1-unit interconversion, prokaryotes (module M00140, complete in this genome)
1) Tetrahydrofolate <=> 5,10-Methylenetetrahydrofolate. 5,10-Methylenetetrahydrofolate + Glycine + H2O <=> Tetrahydrofolate + L-Serine (R00945, EC 2.1.2.1). Catalysed by glycine hydroxymethyltransferase: glyA (AAEO79_09655).
2) 5,10-Methylenetetrahydrofolate <=> 5,10-Methenyltetrahydrofolate. 5,10-Methylenetetrahydrofolate + NADP+ <=> 5,10-Methenyltetrahydrofolate + NADPH (R01220, EC 1.5.1.5). Catalysed by methylenetetrahydrofolate dehydrogenase (NADP+) / methenyltetrahydrofolate cyclohydrolase: AAEO79_09145.
3) 5,10-Methenyltetrahydrofolate <=> 10-Formyltetrahydrofolate. 5,10-Methenyltetrahydrofolate + H2O <=> 10-Formyltetrahydrofolate + H+ (R01655, EC 3.5.4.9). Catalysed by methylenetetrahydrofolate dehydrogenase (NADP+) / methenyltetrahydrofolate cyclohydrolase: AAEO79_09145.
4) 10-Formyltetrahydrofolate <=> Tetrahydrofolate. Tetrahydrofolate + Formate + ATP <=> ADP + Orthophosphate + 10-Formyltetrahydrofolate (R00943, EC 6.3.4.3). Catalysed by formate--tetrahydrofolate ligase: AAEO79_06585.

Formaldehyde assimilation, ribulose monophosphate pathway (module M00345, complete in this genome)
1) D-Ribulose 5-phosphate + Formaldehyde <=> D-arabino-Hex-3-ulose 6-phosphate (R05338, EC 4.1.2.43). Catalysed by 3-hexulose-6-phosphate synthase: AAEO79_04990.
2) D-arabino-Hex-3-ulose 6-phosphate <=> D-Fructose 6-phosphate (R05339, EC 5.3.1.27). Catalysed by 6-phospho-3-hexuloisomerase: hxlB (AAEO79_04995).
3) D-Fructose 6-phosphate <=> D-Fructose 1,6-bisphosphate. Reaction R00756 (pfkA), as in step 3 of module M00001.
4) D-Fructose 1,6-bisphosphate <=> D-Glyceraldehyde 3-phosphate. Reaction R01068 (AAEO79_01045, AAEO79_01685, AAEO79_04915, AAEO79_09275, AAEO79_13910, AAEO79_14490), as in step 4 of module M00001.

Coenzyme A biosynthesis, pantothenate => CoA (module M00120, complete in this genome)
1) Pantothenate <=> D-4'-Phosphopantothenate. ATP + Pantothenate <=> ADP + D-4'-Phosphopantothenate (R03018, EC 2.7.1.33). Catalysed by type I pantothenate kinase: coaA (AAEO79_12100).
2) D-4'-Phosphopantothenate <=> (R)-4'-Phosphopantothenoyl-L-cysteine. CTP + D-4'-Phosphopantothenate + L-Cysteine <=> CMP + Diphosphate + (R)-4'-Phosphopantothenoyl-L-cysteine (R04231, EC 6.3.2.5). Catalysed by phosphopantothenate---cysteine ligase (CTP): AAEO79_04215.
3) (R)-4'-Phosphopantothenoyl-L-cysteine <=> Pantetheine 4'-phosphate. (R)-4'-Phosphopantothenoyl-L-cysteine <=> Pantetheine 4'-phosphate + CO2 (R03269, EC 4.1.1.36). Catalysed by phosphopantothenoylcysteine decarboxylase: coaC (AAEO79_04210).
4) Pantetheine 4'-phosphate <=> Dephospho-CoA. ATP + Pantetheine 4'-phosphate <=> Diphosphate + Dephospho-CoA (R03035, EC 2.7.7.3). Catalysed by pantetheine-phosphate adenylyltransferase: coaD (AAEO79_07005).
5) Dephospho-CoA <=> CoA. ATP + Dephospho-CoA <=> ADP + CoA (R00130, EC 2.7.1.24). Catalysed by dephospho-CoA kinase: coaE (AAEO79_07260).

Galactose degradation, Leloir pathway, galactose => alpha-D-glucose-1P (module M00632, complete in this genome)
1) D-Galactose <=> alpha-D-Galactose (R10619, EC 5.1.3.3). Catalysed by aldose 1-epimerase: AAEO79_14510, AAEO79_14930.
2) alpha-D-Galactose <=> alpha-D-Galactose 1-phosphate. ATP + alpha-D-Galactose <=> ADP + alpha-D-Galactose 1-phosphate (R01092, EC 2.7.1.6). Catalysed by galactokinase: AAEO79_14925.
3) alpha-D-Galactose 1-phosphate + UDP-glucose <=> UDP-alpha-D-galactose + D-Glucose 1-phosphate. UDP-glucose + alpha-D-Galactose 1-phosphate <=> D-Glucose 1-phosphate + UDP-alpha-D-galactose (R00955, EC 2.7.7.12). Catalysed by UDPglucose--hexose-1-phosphate uridylyltransferase: galT (AAEO79_08360).
4) UDP-alpha-D-galactose <=> UDP-glucose. UDP-glucose <=> UDP-alpha-D-galactose (R00291, EC 5.1.3.2). Catalysed by UDP-glucose 4-epimerase: galE (AAEO79_08365), AAEO79_08830.

Leucine biosynthesis, 2-oxoisovalerate => 2-oxoisocaproate (module M00432, complete in this genome)
1) 3-Methyl-2-oxobutanoic acid + Acetyl-CoA <=> alpha-Isopropylmalate. alpha-Isopropylmalate + CoA <=> Acetyl-CoA + 3-Methyl-2-oxobutanoic acid + H2O (R01213, EC 2.3.3.13). Catalysed by 2-isopropylmalate synthase: AAEO79_09925.
2) alpha-Isopropylmalate => (2R,3S)-3-Isopropylmalate. alpha-Isopropylmalate <=> 2-Isopropylmaleate + H2O (R03968, EC 4.2.1.33). Catalysed by 3-isopropylmalate/(R)-2-methylmalate dehydratase large subunit: leuC (AAEO79_09935); 3-isopropylmalate/(R)-2-methylmalate dehydratase small subunit: leuD (AAEO79_09940). Then: (2R,3S)-3-Isopropylmalate <=> 2-Isopropylmaleate + H2O (R04001, EC 4.2.1.33). Catalysed by 3-isopropylmalate/(R)-2-methylmalate dehydratase large subunit: leuC; 3-isopropylmalate/(R)-2-methylmalate dehydratase small subunit: leuD.
3) (2R,3S)-3-Isopropylmalate <=> 4-Methyl-2-oxopentanoate. (2R,3S)-3-Isopropylmalate + NAD+ <=> (2S)-2-Isopropyl-3-oxosuccinate + NADH + H+ (R04426, EC 1.1.1.85). Catalysed by 3-isopropylmalate dehydrogenase: leuB (AAEO79_09930). Then: 4-Methyl-2-oxopentanoate + CO2 <=> (2S)-2-Isopropyl-3-oxosuccinate (R01652). Non-enzymatic.

Fatty acid biosynthesis, initiation (module M00082, complete in this genome)
1) Acetyl-CoA <=> Malonyl-CoA. ATP + Acetyl-CoA + HCO3- <=> ADP + Orthophosphate + Malonyl-CoA (R00742, EC 6.4.1.2). Catalysed by acetyl-CoA carboxylase, biotin carboxylase subunit: AAEO79_08590; acetyl-CoA carboxylase carboxyl transferase subunit alpha: AAEO79_08580; acetyl-CoA carboxylase carboxyl transferase subunit beta: accD (AAEO79_08585); acetyl-CoA carboxylase biotin carboxyl carrier protein: accB (AAEO79_08600).
2) Malonyl-CoA <=> Malonyl-[acyl-carrier protein]. Malonyl-CoA + Acyl-carrier protein <=> CoA + Malonyl-[acyl-carrier protein] (R01626, EC 2.3.1.39). Catalysed by [acyl-carrier-protein] S-malonyltransferase: fabD (AAEO79_08615).
3) From the substrate of step 1: Acetyl-CoA <=> Acetyl-[acyl-carrier protein]. Reaction R01624.
4) Acetyl-[acyl-carrier protein] + Malonyl-[acyl-carrier protein] <=> Acetoacetyl-[acp]. Reaction R04355 (fabF), as in step 1 of module M00083.
Alternative to steps 3-4: Acetyl-CoA + Malonyl-[acyl-carrier protein] <=> Acetoacetyl-[acp]. Acetyl-CoA + Malonyl-[acyl-carrier protein] <=> Acetoacetyl-[acp] + CoA + CO2 (R10707, EC 2.3.1.180). Catalysed by 3-oxoacyl-[acyl-carrier-protein] synthase III: AAEO79_08625.

Pyruvate oxidation, pyruvate => acetyl-CoA (module M00307, complete in this genome)
1) Pyruvate + Thiamin diphosphate => 2-(alpha-Hydroxyethyl)thiamine diphosphate. Pyruvate + Thiamin diphosphate <=> 2-(alpha-Hydroxyethyl)thiamine diphosphate + CO2 (R00014, EC 1.2.4.1, 2.2.1.6). Catalysed by pyruvate dehydrogenase E1 component subunit alpha: pdhA (AAEO79_07080); pyruvate dehydrogenase E1 component subunit beta: AAEO79_07075; acetolactate synthase I/II/III large subunit: ilvB, alsS; acetolactate synthase I/III small subunit: ilvN.
2) 2-(alpha-Hydroxyethyl)thiamine diphosphate + Enzyme N6-(lipoyl)lysine <=> [Dihydrolipoyllysine-residue acetyltransferase] S-acetyldihydrolipoyllysine + Thiamin diphosphate (R03270, EC 1.2.4.1). Catalysed by pyruvate dehydrogenase E1 component subunit alpha: pdhA; pyruvate dehydrogenase E1 component subunit beta: AAEO79_07075.
3) [Dihydrolipoyllysine-residue acetyltransferase] S-acetyldihydrolipoyllysine => Acetyl-CoA + Enzyme N6-(dihydrolipoyl)lysine. Acetyl-CoA + Enzyme N6-(dihydrolipoyl)lysine <=> CoA + [Dihydrolipoyllysine-residue acetyltransferase] S-acetyldihydrolipoyllysine (R02569, EC 2.3.1.12). Catalysed by pyruvate dehydrogenase E2 component (dihydrolipoyllysine-residue acetyltransferase): AAEO79_00330, AAEO79_07070.
Alternative to steps 1-3: Pyruvate <=> Acetyl-CoA. Pyruvate + CoA + NAD+ <=> Acetyl-CoA + CO2 + NADH + H+ (R00209, EC 1.2.1.104). Catalysed by pyruvate dehydrogenase E1 component subunit alpha: pdhA; pyruvate dehydrogenase E1 component subunit beta: AAEO79_07075; dihydrolipoyl dehydrogenase: lpdA (AAEO79_00335), lpdA (AAEO79_07065); pyruvate dehydrogenase E2 component (dihydrolipoyllysine-residue acetyltransferase): AAEO79_00330, AAEO79_07070. Alternatively: 2 Reduced ferredoxin + Acetyl-CoA + CO2 + 2 H+ <=> 2 Oxidized ferredoxin + Pyruvate + CoA (R01196, EC 1.2.7.1). Catalysed by pyruvate-ferredoxin/flavodoxin oxidoreductase: nifJ (AAEO79_06960), nifJ (AAEO79_07480). Alternatively: Pyruvate + CoA + Oxidized flavodoxin <=> Acetyl-CoA + CO2 + Reduced flavodoxin (R10866, EC 1.2.8.1). Catalysed by pyruvate-ferredoxin/flavodoxin oxidoreductase: nifJ.
4) Enzyme N6-(dihydrolipoyl)lysine <=> Enzyme N6-(lipoyl)lysine. Enzyme N6-(dihydrolipoyl)lysine + NAD+ <=> Enzyme N6-(lipoyl)lysine + NADH + H+ (R07618, EC 1.8.1.4). Catalysed by dihydrolipoyl dehydrogenase: lpdA.

dTDP-L-Rha biosynthesis, Glc-1P => dTDP-L-Rha (module M00793, complete in this genome)
1) D-Glucose 1-phosphate <=> dTDP-glucose. dTTP + D-Glucose 1-phosphate <=> Diphosphate + dTDP-glucose (R02328, EC 2.7.7.24). Catalysed by glucose-1-phosphate thymidylyltransferase: rfbA (AAEO79_08940).
2) dTDP-glucose <=> dTDP-4-oxo-6-deoxy-D-glucose. dTDP-glucose <=> dTDP-4-oxo-6-deoxy-D-glucose + H2O (R06513, EC 4.2.1.46). Catalysed by dTDP-glucose 4,6-dehydratase: rfbB (AAEO79_08930).
3) dTDP-4-oxo-6-deoxy-D-glucose <=> dTDP-4-dehydro-beta-L-rhamnose (R06514, EC 5.1.3.13). Catalysed by dTDP-4-dehydrorhamnose 3,5-epimerase: rfbC (AAEO79_08935).
4) dTDP-4-dehydro-beta-L-rhamnose <=> dTDP-L-rhamnose. dTDP-L-rhamnose + NADP+ <=> dTDP-4-dehydro-beta-L-rhamnose + NADPH + H+ (R02777, EC 1.1.1.133). Catalysed by dTDP-4-dehydrorhamnose reductase: rfbD (AAEO79_08925).

Glycogen biosynthesis, glucose-1P => glycogen/starch (module M00854, complete in this genome)
1) D-Glucose 1-phosphate <=> UDP-glucose. UTP + D-Glucose 1-phosphate <=> Diphosphate + UDP-glucose (R00289, EC 2.7.7.9). Catalysed by UTP--glucose-1-phosphate uridylyltransferase: galU (AAEO79_03120).
2) UDP-glucose <=> Amylose. Reaction R00292.
3) From the substrate of step 1: D-Glucose 1-phosphate <=> ADP-glucose. ATP + D-Glucose 1-phosphate <=> Diphosphate + ADP-glucose (R00948, EC 2.7.7.27). Catalysed by glucose-1-phosphate adenylyltransferase: AAEO79_05475, glgD (AAEO79_05480).
4) ADP-glucose <=> Amylose. ADP-glucose + Amylose <=> ADP + Amylose (R02421, EC 2.4.1.21). Catalysed by starch synthase: glgA (AAEO79_05485).
5) Amylose <=> Starch (R02110, EC 2.4.1.18). Catalysed by 1,4-alpha-glucan branching enzyme: glgB (AAEO79_05470).

Thiamine salvage pathway, HMP/HET => TMP (module M00899, complete in this genome)
1) 5-(2-Hydroxyethyl)-4-methylthiazole <=> 4-Methyl-5-(2-phosphooxyethyl)thiazole. ATP + 5-(2-Hydroxyethyl)-4-methylthiazole <=> ADP + 4-Methyl-5-(2-phosphooxyethyl)thiazole (R04448, EC 2.7.1.50). Catalysed by hydroxyethylthiazole kinase: AAEO79_12700.
2) New starting compound: 4-Amino-5-hydroxymethyl-2-methylpyrimidine <=> 4-Amino-2-methyl-5-(phosphooxymethyl)pyrimidine. ATP + 4-Amino-5-hydroxymethyl-2-methylpyrimidine <=> ADP + 4-Amino-2-methyl-5-(phosphooxymethyl)pyrimidine (R03471, EC 2.7.1.49). Catalysed by hydroxymethylpyrimidine/phosphomethylpyrimidine kinase: thiD (AAEO79_12690).
3) 4-Amino-2-methyl-5-(phosphooxymethyl)pyrimidine <=> 4-Amino-5-hydroxymethyl-2-methylpyrimidine diphosphate. ATP + 4-Amino-2-methyl-5-(phosphooxymethyl)pyrimidine <=> ADP + 4-Amino-5-hydroxymethyl-2-methylpyrimidine diphosphate (R04509, EC 2.7.4.7). Catalysed by hydroxymethylpyrimidine/phosphomethylpyrimidine kinase: thiD.
4) 4-Amino-5-hydroxymethyl-2-methylpyrimidine diphosphate + 4-Methyl-5-(2-phosphooxyethyl)thiazole <=> Thiamin monophosphate. 4-Amino-5-hydroxymethyl-2-methylpyrimidine diphosphate + 4-Methyl-5-(2-phosphooxyethyl)thiazole <=> Diphosphate + Thiamin monophosphate (R03223, EC 2.5.1.3). Catalysed by thiamine-phosphate pyrophosphorylase: thiE (AAEO79_12695).

C10-C20 isoprenoid biosynthesis, bacteria (module M00364, complete in this genome)
1) Dimethylallyl diphosphate + Isopentenyl diphosphate <=> Geranyl diphosphate. Dimethylallyl diphosphate + Isopentenyl diphosphate <=> Diphosphate + Geranyl diphosphate (R01658, EC 2.5.1.1). Catalysed by geranylgeranyl diphosphate synthase, type II: AAEO79_09130.
2) Geranyl diphosphate + Isopentenyl diphosphate <=> trans,trans-Farnesyl diphosphate. Geranyl diphosphate + Isopentenyl diphosphate <=> Diphosphate + trans,trans-Farnesyl diphosphate (R02003, EC 2.5.1.10). Catalysed by geranylgeranyl diphosphate synthase, type II: AAEO79_09130.
3) trans,trans-Farnesyl diphosphate + Isopentenyl diphosphate <=> Geranylgeranyl diphosphate. trans,trans-Farnesyl diphosphate + Isopentenyl diphosphate <=> Diphosphate + Geranylgeranyl diphosphate (R02061, EC 2.5.1.29). Catalysed by geranylgeranyl diphosphate synthase, type II: AAEO79_09130.

Proline biosynthesis, glutamate => proline (module M00015, complete in this genome)
1) L-Glutamate <=> L-Glutamyl 5-phosphate. ATP + L-Glutamate <=> ADP + L-Glutamyl 5-phosphate (R00239, EC 2.7.2.11). Catalysed by glutamate 5-kinase: proB (AAEO79_03205).
2) L-Glutamyl 5-phosphate <=> L-Glutamate 5-semialdehyde. L-Glutamate 5-semialdehyde + Orthophosphate + NADP+ <=> L-Glutamyl 5-phosphate + NADPH + H+ (R03313, EC 1.2.1.41). Catalysed by glutamate-5-semialdehyde dehydrogenase: AAEO79_03200.
3) L-Glutamate 5-semialdehyde <=> (S)-1-Pyrroline-5-carboxylate. L-Glutamate 5-semialdehyde <=> (S)-1-Pyrroline-5-carboxylate + H2O (R03314). Non-enzymatic.
4) (S)-1-Pyrroline-5-carboxylate <=> L-Proline. L-Proline + NADP+ <=> (S)-1-Pyrroline-5-carboxylate + NADPH + H+ (R01251, EC 1.5.1.2). Catalysed by pyrroline-5-carboxylate reductase: proC (AAEO79_00350), AAEO79_14320.

Arginine biosynthesis, ornithine => arginine (module M00844, complete in this genome)
1) Carbamoyl phosphate + L-Ornithine <=> L-Citrulline. Carbamoyl phosphate + L-Ornithine <=> Orthophosphate + L-Citrulline (R01398, EC 2.1.3.3). Catalysed by ornithine carbamoyltransferase: argF (AAEO79_08325).
2) L-Citrulline + L-Aspartate <=> N-(L-Arginino)succinate. ATP + L-Citrulline + L-Aspartate <=> AMP + Diphosphate + N-(L-Arginino)succinate (R01954, EC 6.3.4.5). Catalysed by argininosuccinate synthase: AAEO79_13115.
3) N-(L-Arginino)succinate <=> L-Arginine + Fumarate. N-(L-Arginino)succinate <=> Fumarate + L-Arginine (R01086, EC 4.3.2.1). Catalysed by argininosuccinate lyase: argH (AAEO79_13120).

Cysteine biosynthesis, serine => cysteine (module M00021, complete in this genome)
1) L-Serine <=> O-Acetyl-L-serine. L-Serine + Acetyl-CoA <=> O-Acetyl-L-serine + CoA (R00586, EC 2.3.1.30). Catalysed by serine O-acetyltransferase: epsC (AAEO79_00455).
2) O-Acetyl-L-serine + Hydrogen sulfide <=> L-Cysteine. O-Acetyl-L-serine + Hydrogen sulfide <=> L-Cysteine + Acetate (R00897, EC 2.5.1.47). Catalysed by cysteine synthase: cysK (AAEO79_07205), AAEO79_12365.

Phosphate acetyltransferase-acetate kinase pathway, acetyl-CoA => acetate (module M00579, complete in this genome)
1) Acetyl-CoA <=> Acetyl phosphate. Acetyl-CoA + Orthophosphate <=> CoA + Acetyl phosphate (R00230, EC 2.3.1.8). Catalysed by phosphate acetyltransferase: pta (AAEO79_04145).
2) Acetyl phosphate <=> Acetate. ATP + Acetate <=> ADP + Acetyl phosphate (R00315, EC 2.7.2.1). Catalysed by acetate kinase: AAEO79_03690.

Pentose phosphate pathway (Pentose phosphate cycle) (module M00004, partly present)
1) beta-D-Glucose 6-phosphate <=> D-Glucono-1,5-lactone 6-phosphate. Reaction R02736 (zwf), as in step 1 of module M00006. Alternatively: Reaction R10907 (zwf), as in step 1 of module M00006.
2) D-Glucono-1,5-lactone 6-phosphate <=> 6-Phospho-D-gluconate. Reaction R02035 (AAEO79_09750), as in step 2 of module M00006.
3) 6-Phospho-D-gluconate <=> D-Ribulose 5-phosphate. Reaction R01528 (gnd, gndA), as in step 3 of module M00006. Alternatively: Reaction R10221 (gnd, gndA), as in step 3 of module M00006.
4) D-Ribulose 5-phosphate <=> D-Xylulose 5-phosphate (R01529, EC 5.1.3.1). Catalysed by ribulose-phosphate 3-epimerase: rpe (AAEO79_11705).
5) From the product of step 3: D-Ribulose 5-phosphate <=> D-Ribose 5-phosphate. D-Ribose 5-phosphate <=> D-Ribulose 5-phosphate (R01056, EC 5.3.1.6). Catalysed by ribose 5-phosphate isomerase A: rpiA (AAEO79_00705).
6) D-Ribose 5-phosphate + D-Xylulose 5-phosphate <=> Sedoheptulose 7-phosphate + D-Glyceraldehyde 3-phosphate. Sedoheptulose 7-phosphate + D-Glyceraldehyde 3-phosphate <=> D-Ribose 5-phosphate + D-Xylulose 5-phosphate (R01641, EC 2.2.1.1). Catalysed by transketolase: tkt (AAEO79_06475).
7) Sedoheptulose 7-phosphate + D-Glyceraldehyde 3-phosphate <=> D-Erythrose 4-phosphate + D-Fructose 6-phosphate. Reaction R08575.
8) D-Erythrose 4-phosphate + D-Xylulose 5-phosphate <=> D-Fructose 6-phosphate + D-Glyceraldehyde 3-phosphate. D-Fructose 6-phosphate + D-Glyceraldehyde 3-phosphate <=> D-Erythrose 4-phosphate + D-Xylulose 5-phosphate (R01067, EC 2.2.1.1). Catalysed by transketolase: tkt.
9) D-Fructose 6-phosphate <=> alpha-D-Glucose 6-phosphate. Reaction R13199 (AAEO79_07780), as in step 2 of module M00001.
10) alpha-D-Glucose 6-phosphate <=> beta-D-Glucose 6-phosphate (R02739, EC 5.3.1.9). Catalysed by glucose-6-phosphate isomerase: AAEO79_07780.

Histidine biosynthesis, PRPP => histidine (module M00026, partly present)
1) 5-Phospho-alpha-D-ribose 1-diphosphate <=> 1-(5-Phospho-D-ribosyl)-ATP. Reaction R01071.
2) 1-(5-Phospho-D-ribosyl)-ATP <=> Phosphoribosyl-AMP. 1-(5-Phospho-D-ribosyl)-ATP + H2O <=> Phosphoribosyl-AMP + Diphosphate (R04035, EC 3.6.1.31). Catalysed by phosphoribosyl-AMP cyclohydrolase / phosphoribosyl-ATP pyrophosphohydrolase: hisIE (AAEO79_03345).
3) Phosphoribosyl-AMP <=> 5-(5-Phospho-D-ribosylaminoformimino)-1-(5-phosphoribosyl)-imidazole-4-carboxamide. Phosphoribosyl-AMP + H2O <=> 5-(5-Phospho-D-ribosylaminoformimino)-1-(5-phosphoribosyl)-imidazole-4-carboxamide (R04037, EC 3.5.4.19). Catalysed by phosphoribosyl-AMP cyclohydrolase / phosphoribosyl-ATP pyrophosphohydrolase: hisIE.
4) 5-(5-Phospho-D-ribosylaminoformimino)-1-(5-phosphoribosyl)-imidazole-4-carboxamide <=> N-(5'-Phospho-D-1'-ribulosylformimino)-5-amino-1-(5''-phospho-D-ribosyl)-4-imidazolecarboxamide (R04640, EC 5.3.1.16). Catalysed by phosphoribosylformimino-5-aminoimidazole carboxamide ribotide isomerase: hisA (AAEO79_03335).
5) N-(5'-Phospho-D-1'-ribulosylformimino)-5-amino-1-(5''-phospho-D-ribosyl)-4-imidazolecarboxamide <=> D-erythro-1-(Imidazol-4-yl)glycerol 3-phosphate. N-(5'-Phospho-D-1'-ribulosylformimino)-5-amino-1-(5''-phospho-D-ribosyl)-4-imidazolecarboxamide + L-Glutamine <=> D-erythro-1-(Imidazol-4-yl)glycerol 3-phosphate + 1-(5'-Phosphoribosyl)-5-amino-4-imidazolecarboxamide + L-Glutamate (R04558, EC 4.3.2.10). Catalysed by imidazole glycerol-phosphate synthase subunit HisF: hisF (AAEO79_03340); imidazole glycerol-phosphate synthase subunit HisH: hisH (AAEO79_03330).
6) D-erythro-1-(Imidazol-4-yl)glycerol 3-phosphate <=> 3-(Imidazol-4-yl)-2-oxopropyl phosphate. D-erythro-1-(Imidazol-4-yl)glycerol 3-phosphate <=> 3-(Imidazol-4-yl)-2-oxopropyl phosphate + H2O (R03457, EC 4.2.1.19). Catalysed by imidazoleglycerol-phosphate dehydratase: hisB (AAEO79_03325).
7) 3-(Imidazol-4-yl)-2-oxopropyl phosphate <=> L-Histidinol phosphate. L-Histidinol phosphate + 2-Oxoglutarate <=> 3-(Imidazol-4-yl)-2-oxopropyl phosphate + L-Glutamate (R03243, EC 2.6.1.9). Catalysed by histidinol-phosphate aminotransferase: hisC (AAEO79_03320).
8) L-Histidinol phosphate <=> L-Histidinol. L-Histidinol phosphate + H2O <=> L-Histidinol + Orthophosphate (R03013, EC 3.1.3.15). Catalysed by histidinol-phosphatase (PHP family): AAEO79_03350.
9) L-Histidinol <=> L-Histidinal. L-Histidinol + NAD+ <=> L-Histidinal + NADH + H+ (R03012, EC 1.1.1.23). Catalysed by histidinol dehydrogenase: hisD (AAEO79_03315).
10) L-Histidinal <=> L-Histidine. L-Histidinal + H2O + NAD+ <=> L-Histidine + NADH + H+ (R01163, EC 1.1.1.23). Catalysed by histidinol dehydrogenase: hisD.

Lysine biosynthesis, succinyl-DAP pathway, aspartate => lysine (module M00016, partly present)
1) L-Aspartate <=> 4-Phospho-L-aspartate. Reaction R00480 (AAEO79_02700), as in step 1 of module M00526.
2) 4-Phospho-L-aspartate <=> L-Aspartate 4-semialdehyde. Reaction R02291 (AAEO79_02035), as in step 2 of module M00526.
3) L-Aspartate 4-semialdehyde <=> (2S,4S)-4-Hydroxy-2,3,4,5-tetrahydrodipicolinate. Reaction R10147 (dapA), as in step 3 of module M00526.
4) (2S,4S)-4-Hydroxy-2,3,4,5-tetrahydrodipicolinate <=> 2,3,4,5-Tetrahydrodipicolinate. Reaction R04198 (dapB), as in step 4 of module M00526. Alternatively: Reaction R04199 (dapB), as in step 4 of module M00526.
5) 2,3,4,5-Tetrahydrodipicolinate <=> N-Succinyl-2-L-amino-6-oxoheptanedioate. Succinyl-CoA + 2,3,4,5-Tetrahydrodipicolinate + H2O <=> CoA + N-Succinyl-2-L-amino-6-oxoheptanedioate (R04365, EC 2.3.1.117). Catalysed by 2,3,4,5-tetrahydropyridine-2,6-dicarboxylate N-succinyltransferase: dapD (AAEO79_14860).
6) N-Succinyl-2-L-amino-6-oxoheptanedioate <=> N-Succinyl-LL-2,6-diaminoheptanedioate. N-Succinyl-LL-2,6-diaminoheptanedioate + 2-Oxoglutarate <=> N-Succinyl-2-L-amino-6-oxoheptanedioate + L-Glutamate (R04475, EC 2.6.1.17). Catalysed by acetylornithine/N-succinyldiaminopimelate aminotransferase: AAEO79_06605.
7) N-Succinyl-LL-2,6-diaminoheptanedioate <=> LL-2,6-Diaminoheptanedioate. Reaction R02734.
8) LL-2,6-Diaminoheptanedioate <=> meso-2,6-Diaminoheptanedioate (R02735, EC 5.1.1.7). Catalysed by diaminopimelate epimerase: dapF (AAEO79_14905).
9) meso-2,6-Diaminoheptanedioate <=> L-Lysine. Reaction R00451 (lysA), as in step 7 of module M00526.

Reductive citrate cycle (Arnon-Buchanan cycle) (module M00173, partly present)
1) Acetyl-CoA <=> Pyruvate. Reaction R01196 (nifJ), as in the alternative to steps 1-3 of module M00307. Alternatively: Reaction R10866 (nifJ), as in the alternative to steps 1-3 of module M00307.
2) Pyruvate <=> Phosphoenolpyruvate. ATP + Pyruvate + Orthophosphate <=> AMP + Phosphoenolpyruvate + Diphosphate (R00206, EC 2.7.9.1). Catalysed by pyruvate, orthophosphate dikinase: ppdK (AAEO79_16275).
3) Phosphoenolpyruvate <=> Oxaloacetate. Reaction R00345.
Alternative to steps 2-3: Pyruvate <=> Oxaloacetate. ATP + Pyruvate + HCO3- <=> ADP + Orthophosphate + Oxaloacetate (R00344, EC 6.4.1.1). Catalysed by pyruvate carboxylase: AAEO79_07030.
4) Oxaloacetate <=> (S)-Malate. Reaction R00342.
5) (S)-Malate <=> Fumarate. (S)-Malate <=> Fumarate + H2O (R01082, EC 4.2.1.2). Catalysed by fumarate hydratase, class II: fumC (AAEO79_11195).
6) Fumarate <=> Succinate. Reaction R02164 or R00402.
7) Succinate <=> Succinyl-CoA. Reaction R00405.
8) Succinyl-CoA <=> 2-Oxoglutarate. Reaction R01197.
9) 2-Oxoglutarate <=> Isocitrate. Reaction R00267 (icd), as in step 3 of module M00010.
10) Isocitrate <=> cis-Aconitate. Reaction R01900 (acnA), as in step 2 of module M00010.
11) cis-Aconitate <=> Citrate. Reaction R01325 (acnA), as in step 2 of module M00010.
12) Citrate <=> (3S)-Citryl-CoA. Reaction R01322.
13) (3S)-Citryl-CoA <=> Oxaloacetate + Acetyl-CoA. Reaction R00354.

Pimeloyl-ACP biosynthesis, BioC-BioH pathway, malonyl-ACP => pimeloyl-ACP (module M00572, partly present)
1) Malonyl-[acyl-carrier protein] <=> Malonyl-[acp] methyl ester. Reaction R09543.
2) Malonyl-[acp] methyl ester <=> 3-Ketoglutaryl-[acp] methyl ester. Malonyl-[acp] methyl ester + Malonyl-[acyl-carrier protein] <=> 3-Ketoglutaryl-[acp] methyl ester + CO2 + Acyl-carrier protein (R10115, EC 2.3.1.179). Catalysed by 3-oxoacyl-[acyl-carrier-protein] synthase II: fabF.
3) 3-Ketoglutaryl-[acp] methyl ester <=> 3-Hydroxyglutaryl-[acp] methyl ester. 3-Ketoglutaryl-[acp] methyl ester + NADPH + H+ <=> 3-Hydroxyglutaryl-[acp] methyl ester + NADP+ (R10116, EC 1.1.1.100). Catalysed by 3-oxoacyl-[acyl-carrier protein] reductase: AAEO79_00525, AAEO79_03170, fabG.
4) 3-Hydroxyglutaryl-[acp] methyl ester <=> Enoylglutaryl-[acp] methyl ester. 3-Hydroxyglutaryl-[acp] methyl ester <=> Enoylglutaryl-[acp] methyl ester + H2O (R10117, EC 4.2.1.59). Catalysed by 3-hydroxyacyl-[acyl-carrier-protein] dehydratase: fabZ.
5) Enoylglutaryl-[acp] methyl ester <=> Glutaryl-[acp] methyl ester. Enoylglutaryl-[acp] methyl ester + NADPH + H+ <=> Glutaryl-[acp] methyl ester + NADP+ (R10118, EC 1.3.1.10). Catalysed by enoyl-[acyl-carrier protein] reductase I: fabI.
6) Glutaryl-[acp] methyl ester <=> 3-Ketopimeloyl-[acp] methyl ester. Glutaryl-[acp] methyl ester + Malonyl-[acyl-carrier protein] <=> 3-Ketopimeloyl-[acp] methyl ester + CO2 + Acyl-carrier protein (R10119, EC 2.3.1.179). Catalysed by 3-oxoacyl-[acyl-carrier-protein] synthase II: fabF.
7) 3-Ketopimeloyl-[acp] methyl ester <=> 3-Hydroxypimeloyl-[acp] methyl ester. 3-Ketopimeloyl-[acp] methyl ester + NADPH + H+ <=> 3-Hydroxypimeloyl-[acp] methyl ester + NADP+ (R10120, EC 1.1.1.100). Catalysed by 3-oxoacyl-[acyl-carrier protein] reductase: AAEO79_00525, AAEO79_03170, fabG.
8) 3-Hydroxypimeloyl-[acp] methyl ester <=> Enoylpimeloyl-[acp] methyl ester. 3-Hydroxypimeloyl-[acp] methyl ester <=> Enoylpimeloyl-[acp] methyl ester + H2O (R10121, EC 4.2.1.59). Catalysed by 3-hydroxyacyl-[acyl-carrier-protein] dehydratase: fabZ.
9) Enoylpimeloyl-[acp] methyl ester <=> Pimeloyl-[acyl-carrier protein] methyl ester. Enoylpimeloyl-[acp] methyl ester + NADPH + H+ <=> Pimeloyl-[acyl-carrier protein] methyl ester + NADP+ (R10122, EC 1.3.1.10). Catalysed by enoyl-[acyl-carrier protein] reductase I: fabI.
10) Pimeloyl-[acyl-carrier protein] methyl ester <=> Pimeloyl-[acyl-carrier protein]. Reaction R09725.

Methionine biosynthesis, aspartate => homoserine => methionine (module M00017, partly present)
1) L-Aspartate <=> 4-Phospho-L-aspartate. Reaction R00480 (AAEO79_02700), as in step 1 of module M00526.
2) 4-Phospho-L-aspartate <=> L-Aspartate 4-semialdehyde. Reaction R02291 (AAEO79_02035), as in step 2 of module M00526.
3) L-Aspartate 4-semialdehyde <=> L-Homoserine. Reaction R01773 (AAEO79_03230), as in step 3 of module M00018. Alternatively: Reaction R01775 (AAEO79_03230), as in step 3 of module M00018.
4) L-Homoserine <=> O-Succinyl-L-homoserine. Succinyl-CoA + L-Homoserine <=> CoA + O-Succinyl-L-homoserine (R01777, EC 2.3.1.46). Catalysed by homoserine O-succinyltransferase/O-acetyltransferase: metA (AAEO79_03250).
5) O-Succinyl-L-homoserine <=> L-Cystathionine. Reaction R03260.
6) From the product of step 3: L-Homoserine <=> O-Phospho-L-homoserine. Reaction R01771 (thrB), as in step 4 of module M00018.
7) O-Phospho-L-homoserine <=> L-Cystathionine. Reaction R13363.
8) L-Cystathionine <=> L-Homocysteine. L-Cystathionine + H2O <=> L-Homocysteine + Ammonia + Pyruvate (R01286, EC 4.4.1.13). Catalysed by cysteine-S-conjugate beta-lyase: AAEO79_10730, AAEO79_15185; cysteine-S-conjugate beta-lyase: AAEO79_01590, AAEO79_02460, AAEO79_16390.
9) L-Homocysteine <=> L-Methionine. Reaction R00946 or R04405.
